A KEGG organism pathway
Organism: Xanthomonas sontii (Prokaryotes > Bacteria > other Gammaproteobacteria > Xanthomonas)
Projected from a reference pathway through KEGG orthologs, so not all of it need apply to this organism.
Only part of this genome's gene assignments is listed here.

Reaction sequence 1 (genes listed for only part of it)
Step 1: Sulfate => Adenylyl sulfate. ATP + Sulfate <=> Diphosphate + Adenylyl sulfate (R00529, EC 2.7.7.4). Catalysed by bifunctional enzyme CysN/CysC: cysN (RAB70_08855); sulfate adenylyltransferase subunit 2: cysD (RAB70_08850).
Step 2: Adenylyl sulfate => 3'-Phosphoadenylyl sulfate. ATP + Adenylyl sulfate <=> ADP + 3'-Phosphoadenylyl sulfate (R00509, EC 2.7.1.25). Catalysed by bifunctional enzyme CysN/CysC: cysN.
Step 3: 3'-Phosphoadenylyl sulfate => Sulfite. Reaction R02021.
Step 4: Sulfite => Hydrogen sulfide. Hydrogen sulfide + 3 NADP+ + 3 H2O <=> Sulfite + 3 NADPH + 3 H+ (R00858, EC 1.8.1.2). Catalysed by sulfite reductase (NADPH) hemoprotein beta-component: cysI (RAB70_08840).

The pathway described above: Sulfur cycle - Xanthomonas sontii
KEGG pathway xso01320
Class: Pathway map

Modules complete in this genome
* Assimilatory sulfate reduction, sulfate => H2S (M00176)
